A KEGG organism pathway
Organism: Streptomyces sp. CA-256286 (Prokaryotes > Bacteria > Actinomycetota > Streptomyces)
The steps and any description are KEGG's general ones. This genome's genes are matched to them by orthology.
Only part of this genome's gene assignments is listed here.

Reactions:
* (2E)-5-Methylhexa-2,4-dienoyl-CoA => 3-Hydroxy-5-methylhex-4-enoyl-CoA. (2E)-5-Methylhexa-2,4-dienoyl-CoA + H2O <=> 3-Hydroxy-5-methylhex-4-enoyl-CoA (R08093, EC 4.2.1.17). Catalysed by enoyl-CoA hydratase: JHY03_50660, JHY03_59450; 3-hydroxyacyl-CoA dehydrogenase / enoyl-CoA hydratase / 3-hydroxybutyryl-CoA epimerase: JHY03_61940.
* 3-Hydroxy-5-methylhex-4-enoyl-CoA => 5-Methyl-3-oxo-4-hexenoyl-CoA. 3-Hydroxy-5-methylhex-4-enoyl-CoA + NAD+ <=> 5-Methyl-3-oxo-4-hexenoyl-CoA + NADH + H+ (R08094, EC 1.1.1.35). Catalysed by 3-hydroxyacyl-CoA dehydrogenase / enoyl-CoA hydratase / 3-hydroxybutyryl-CoA epimerase: JHY03_61940.
* cis-2-Methyl-5-isopropylhexa-2,5-dienoyl-CoA => 3-Hydroxy-2,6-dimethyl-5-methylene-heptanoyl-CoA. cis-2-Methyl-5-isopropylhexa-2,5-dienoyl-CoA + H2O <=> 3-Hydroxy-2,6-dimethyl-5-methylene-heptanoyl-CoA (R06411, EC 4.2.1.17). Catalysed by enoyl-CoA hydratase: JHY03_50660, JHY03_59450; 3-hydroxyacyl-CoA dehydrogenase / enoyl-CoA hydratase / 3-hydroxybutyryl-CoA epimerase: JHY03_61940.
* trans-2-Methyl-5-isopropylhexa-2,5-dienoyl-CoA => 3-Hydroxy-2,6-dimethyl-5-methylene-heptanoyl-CoA. trans-2-Methyl-5-isopropylhexa-2,5-dienoyl-CoA + H2O <=> 3-Hydroxy-2,6-dimethyl-5-methylene-heptanoyl-CoA (R06412, EC 4.2.1.17). Catalysed by enoyl-CoA hydratase: JHY03_50660, JHY03_59450; 3-hydroxyacyl-CoA dehydrogenase / enoyl-CoA hydratase / 3-hydroxybutyryl-CoA epimerase: JHY03_61940.

This pathway is Pinene, camphor and geraniol degradation - Streptomyces sp. CA-256286.
KEGG pathway stcz00907
Class: Metabolism > Metabolism of terpenoids and polyketides
